Exchange and demand reactions in Phocaeicola plebeius CAG:211
Subsystem of 1263052.0 (lanl/friendlyNets), a genome-scale metabolic model of Phocaeicola plebeius CAG:211. It holds 64 reactions.

Boundary reactions, extracellular space, both ways: H+; Adenosine; Fumarate; Succinate; Pb; Deoxyuridine; PPi; Cd2+; Cbl; Inosine; H2O; Cytidine; Cu2+; Thymidine; chromate; NH3; K+; Phosphate; Deoxyadenosine; Zn2+; Uridine; D-Glucose; Deoxycytidine; Dulcose; Spermidine; Xylose; Deoxyguanosine; Putrescine; Glucuronate; XAN; Deoxyinosine; D-Galacturonate; Galactose; Fe2+; Na+; Mn2+; Co2+; Guanosine; Cl-; Hg2+; D-Malate; Mg; L-Fucose; Sulfate; Vitamin B12; L-Rhamnose; L-Lysine; Adenine; Calomide; Oxalate; Formate; fe3; O2; Methanol; CO2.
Boundary reactions, cytosol, leaves the system: S-Adenosyl-4-methylthio-2-oxobutanoate; Biomass; glycogen(n-1).
Boundary reactions, extracellular space, enters the system: Thiamin; GSH; Ca2+; Heme; BIOT; 1,2-Diacyl-sn-glycerol dioctadecanoyl.